Transport in Treponema pallidum subsp. endemicum
Subsystem of 53436.3 (emmamglass/PATHGENN), a genome-scale metabolic model of Treponema pallidum subsp. endemicum. It holds 45 reactions.
The model file names no subsystems; reactions are grouped by the subsystem or pathway that their identifiers have in BiGG, VMH, KEGG or MetaCyc, so a group may be only a fragment of its pathway.

1. Cotransport of L-alanine and H+ (rxn47859_c)
   2 L-Alanine [extracellular] + 2 H+ [extracellular] <=> 2 L-Alanine [cytosol] + 2 H+ [cytosol]

2. cytidine transport via diffusion (extracellular to periplasm) (rxn08290_c)
   Cytidine [extracellular] <=> Cytidine [cytosol]

3. Nonpolar-Amino-Acid-Transporting Atpase (rxn18585_c), EC 3.6.3.22
   H2O [extracellular] + L-Tryptophan [extracellular] + ATP [cytosol] => L-Tryptophan [cytosol] + ADP [cytosol] + Phosphate [cytosol] + H+ [cytosol]

4. Cotransport of L-cysteine and H+ (rxn47074_c)
   2 L-Cysteine [extracellular] + 2 H+ [extracellular] <=> 2 H+ [cytosol] + 2 L-Cysteine [cytosol]

5. Thiamine Transport Via Abc System (rxn05177_c), EC 7.6.2.p
   Thiamin [extracellular] + H2O [extracellular] + ATP [cytosol] => ADP [cytosol] + Phosphate [cytosol] + H+ [cytosol] + Thiamin [cytosol]

6. Fructose transport via PEP:Pyr PTS (f6p generating) (periplasm) (rxn08535_c)
   D-Fructose [extracellular] + Phosphoenolpyruvate [cytosol] => Pyruvate [cytosol] + D-fructose-6-phosphate [cytosol]

7. Oxaloacetate Decarboxylase (na pump) (rxn30509_c)
   Oxaloacetate [extracellular] + 2 Na+ [extracellular] + H+ [extracellular] <=> 2 Na+ [cytosol] + CO2 [cytosol] + Pyruvate [cytosol]

8. D-Fructose 6-phosphate transport via proton symport (rxn12537_c)
   D-fructose-6-phosphate [extracellular] + H+ [extracellular] <=> H+ [cytosol] + D-fructose-6-phosphate [cytosol]

9. Fructose-6-phosphate transport via phosphate antiport (rxn05554_c)
   2 Phosphate [extracellular] + D-fructose-6-phosphate [extracellular] <=> 2 Phosphate [cytosol] + D-fructose-6-phosphate [cytosol]

10. Chloride/Proton Antiport (rxn08233_c)
   2 Cl- [extracellular] + H+ [extracellular] <=> 2 Cl- [cytosol] + H+ [cytosol]

11. - (rxn32502_c)
   L-Proline [extracellular] + L-Glutamate [extracellular] <=> L-Glutamate [cytosol] + L-Proline [cytosol]

12. Cotransport of L-phenylalanine and H+ (rxn40745_c)
   2 L-Phenylalanine [extracellular] + 2 H+ [extracellular] <=> 2 L-Phenylalanine [cytosol] + 2 H+ [cytosol]

13. Pantothenate transport via diffusion (extracellular to periplasm) (rxn09166_c)
   PAN [extracellular] <=> PAN [cytosol]

14. ATP phosphohydrolase (polar-amino-acid-importing) (rxn18579_c), EC 3.6.3.21
   L-Tyrosine [extracellular] + H2O [extracellular] + ATP [cytosol] => ADP [cytosol] + Phosphate [cytosol] + H+ [cytosol] + L-Tyrosine [cytosol]

15. Nitrogen exchange, diffusion (rxn10577_c)
   N2 [extracellular] <=> N2 [cytosol]

16. Biotin ABC transporter (rxn05223_c)
   BIOT [extracellular] + H2O [extracellular] + ATP [cytosol] => ADP [cytosol] + Phosphate [cytosol] + H+ [cytosol] + BIOT [cytosol]

17. Cotransport of L-leucine and H+ (rxn46214_c)
   2 L-Leucine [extracellular] + 2 H+ [extracellular] <=> 2 L-Leucine [cytosol] + 2 H+ [cytosol]

18. Folate Transport (Plasma Membrane) (rxn29888_c)
   Folate [extracellular] <=> Folate [cytosol]

19. manganese transport in via permease (no H+) (rxn08947_c)
   Mn2+ [extracellular] <=> Mn2+ [cytosol]

20. Vitamin B6 Transport (Plasma Membrane) (rxn13097_c)
   Pyridoxol [extracellular] <=> Pyridoxol [cytosol]

21. Trithionate Reductase (rxn30531_c)
   Trithionate [extracellular] + Menaquinol 8 [extracellular] <=> Menaquinone 8 [cytosol] + Sulfite [cytosol] + H2S2O3 [cytosol]

22. Dicarboxylate/tricarboxylate carrier (oaa:akg) (rxn34517_c)
   2-Oxoglutarate [extracellular] + Oxaloacetate [extracellular] <=> 2-Oxoglutarate [cytosol] + Oxaloacetate [cytosol]

23. TRANS-RXN-227.cm (rxn29082_c)
   Citrulline [extracellular] <=> Citrulline [cytosol]

24. Nicotinamide acid uptake (rxn32452_c)
   Nicotinamide [extracellular] <=> Nicotinamide [cytosol]

25. L-asparagine transport via ABC system (periplasm) (rxn08160_c), EC 3.6.3.21
   H2O [extracellular] + ATP [cytosol] + L-Asparagine [extracellular] => ADP [cytosol] + Phosphate [cytosol] + H+ [cytosol] + L-Asparagine [cytosol]

26. Nonpolar-Amino-Acid-Transporting Atpase (rxn05168_c), EC 3.6.3.22
   L-Valine [extracellular] + H2O [extracellular] + ATP [cytosol] => L-Valine [cytosol] + ADP [cytosol] + Phosphate [cytosol] + H+ [cytosol]

27. Cotransport of L-methionine and H+ (rxn47471_c)
   2 L-Methionine [extracellular] + 2 H+ [extracellular] <=> 2 L-Methionine [cytosol] + 2 H+ [cytosol]

28. deoxycytidine transport via diffusion (extracellular to periplasm) (rxn08317_c)
   Deoxycytidine [extracellular] <=> Deoxycytidine [cytosol]

29. Light_rxn_1 (rxn31584_c)
   2 NADPH [cytosol] + O2 [cytosol] + 14 H+ [cytosol] => 2 H2O [extracellular] + 2 NADP [cytosol] + 12 H+ [extracellular]

30. Riboflavin permease (rxn05224_c)
   Riboflavin [extracellular] <=> Riboflavin [cytosol]

31. nitrite Reductase (Menaquinole-8, periplasm) (rxn09019_c)
   H+ [extracellular] + Nitrite [extracellular] + 3 Menaquinol 8 [extracellular] => 2 H2O [cytosol] + NH3 [cytosol] + 3 Menaquinone 8 [cytosol]

32. magnesium transport in/out via permease (no H+) (rxn05616_c), EC 1.A.35.-.-
   Mg [extracellular] <=> Mg [cytosol]

33. Atp Phosphohydrolase (Polar-Amino-Acid-Importing) (rxn05169_c), EC 3.6.3.21
   L-Threonine [extracellular] + H2O [extracellular] + ATP [cytosol] => ADP [cytosol] + Phosphate [cytosol] + H+ [cytosol] + L-Threonine [cytosol]

34. Rxnbwi-115367.Ce (rxn05166_c)
   Co2+ [extracellular] + H2O [extracellular] + ATP [cytosol] <=> ADP [cytosol] + Phosphate [cytosol] + H+ [cytosol] + Co2+ [cytosol]

35. calcium (Ca+2) transport via diffusion (extracellular to periplasm) (rxn08186_c)
   Ca2+ [extracellular] <=> Ca2+ [cytosol]

36. adenosine transport via diffusion (extracellular to periplasm) (rxn08069_c)
   Adenosine [extracellular] <=> Adenosine [cytosol]

37. Cotransport of L-histidine and H+ (rxn44825_c)
   2 H+ [extracellular] + 2 L-Histidine [extracellular] <=> 2 H+ [cytosol] + 2 L-Histidine [cytosol]

38. Light_rxn_2 (rxn31585_c)
   3 ADP [cytosol] + 3 Phosphate [extracellular] + 14 H+ [extracellular] <=> 3 H2O [cytosol] + 3 ATP [cytosol] + 11 H+ [cytosol]

39. sodium independent glutamine/arginine exchange (rxn27379_c)
   L-Arginine [extracellular] + L-Glutamine [extracellular] <=> L-Arginine [cytosol] + L-Glutamine [cytosol]

40. L-Isoleucine Transport In Via Sodium Symport (rxn05241_c)
   L-Isoleucine [extracellular] + Na+ [extracellular] <=> L-Isoleucine [cytosol] + Na+ [cytosol]

41. Aspartate:Na+ symporter (rxn34357_c)
   L-Aspartate [extracellular] + Na+ [extracellular] <=> L-Aspartate [cytosol] + Na+ [cytosol]

42. Cotransport of L-glycine and H+ (rxn42058_c)
   2 Glycine [extracellular] + 2 H+ [extracellular] <=> 2 Glycine [cytosol] + 2 H+ [cytosol]

43. D-Glucose-ABC transport (rxn05147_c), EC 7.5.2.-
   D-Glucose [extracellular] + H2O [extracellular] + ATP [cytosol] => ADP [cytosol] + Phosphate [cytosol] + D-Glucose [cytosol] + H+ [cytosol]

44. Cotransport of L-serine and H+ (rxn42988_c)
   2 L-Serine [extracellular] + 2 H+ [extracellular] <=> 2 L-Serine [cytosol] + 2 H+ [cytosol]

45. L-Lysine Transport Out Via Proton Antiport Reversible (rxn05305_c)
   L-Lysine [extracellular] + H+ [extracellular] <=> L-Lysine [cytosol] + H+ [cytosol]